AGORA2 Klebsiella pneumoniae VAKPC254: Inositol phosphate metabolism
Organism: Klebsiella pneumoniae VAKPC254
17 reactions and 23 genes.
Reactions are grouped by the subsystem they have in other AGORA2 strains.

1. 1-Phosphatidyl-1D-Myo-Inositol-3, 4-Bisphosphate 4-Phosphohydrolase (HMR_6549), EC 3.1.3.66
   H2O + 1-phosphatidyl-1D-myo-inositol 3,4-bisphosphate(5-) → 1-phosphatidyl-1D-myo-inositol 3-phosphate(3-) + phosphate  (cytoplasm)
   Genes: HK37_RS22830
   Rhea 17196; KEGG R07299

2. Phosphatidylinositol-3, 4, 5-Trisphosphate 3-Phosphatase (HMR_6550), EC 3.1.3.67
   H2O + 1-phosphatidyl-1D-myo-inositol 3,4-bisphosphate(5-) → 1-phosphatidyl-1D-myo-inositol 4-phosphate(3-) + phosphate  (cytoplasm)
   Genes: WP_004140335.1

3. ATP:1-phosphatidyl-1D-myo-inositol-4-phosphate 5-phosphotransferase (PMIPPT)
   ATP + 1-phosphatidyl-1D-myo-inositol 4-phosphate(3-) ⇌ ADP + H+ + phosphatidylinositol 4,5-bisphosphate  (cytoplasm)
   Genes: WP_002920267.1

4. Inositol-1, 3-Bisphosphate 3-Phosphatase (MI13PP), EC 3.1.3.64
   H2O + 1D-myo-Inositol 1,3-bisphosphate → 1D-myo-inositol 1-phosphate(2-) + phosphate  (cytoplasm)
   Genes: WP_004140335.1
   MetaNetX MNXR101563

5. Myo-Inositol 1-Phosphatase (MI1PP), EC 3.1.3.25
   H2O + 1D-myo-inositol 1-phosphate(2-) → myo-inositol + phosphate  (cytoplasm)
   Genes: HK37_RS25710 or HK37_RS00320 or HK37_RS10115
   Rhea 27673; KEGG R01185; MetaNetX MNXR101570

6. inositol 2 dehydrogenase (INS2D), EC 1.1.1.18
   myo-inositol + NAD+ → 2-Inosose + H+ + NADH  (cytoplasm)
   Genes: HK37_RS03485 or HK37_RS03495 or WP_004152192.1
   MetaNetX MNXR3109

7. 2-Inosose dehydratase (2INSD), EC 4.2.1.44
   2-Inosose → D-2,3-Diketo 4-deoxy-epi-inositol + H2O  (cytoplasm)
   Genes: HK37_RS23005 or HK37_RS04400 or HK37_RS03480
   MetaNetX MNXR73960

8. D-2,3-Diketo 4-deoxy-epi-inositol dehydratase (DKDID), EC 3.7.1
   D-2,3-Diketo 4-deoxy-epi-inositol + H2O → 2-deoxy-5-keto-D-gluconic acid + H+  (cytoplasm)
   Genes: HK37_RS23020
   MetaNetX MNXR87216

9. 5-deoxy-glucuronate isomerase (EC 5.3.1.-) (5DGCLURI), EC 5.3.1.30
   5-Deoxy glucuronic acid ⇌ 2-deoxy-5-keto-D-gluconic acid  (cytoplasm)
   Genes: WP_002886959.1 or HK37_RS24795
   MetaNetX MNXR18179

10. 2-Deoxy-5-Keto-D-gluconate kinase (D5KGK), EC 2.7.1.92
   ATP + 2-deoxy-5-keto-D-gluconic acid → ADP + 6-phosphonato-5-dehydro-2-deoxy-D-gluconate(3-) + H+  (cytoplasm)
   Genes: (HK37_RS24795 or WP_002886959.1) and HK37_RS23030
   MetaNetX MNXR8291

11. 2-Deoxy-5-keto-D-gluconate 6-phosphate aldolase (D5KGPA), EC 4.1.2.29
   6-phosphonato-5-dehydro-2-deoxy-D-gluconate(3-) → Dihydroxyacetone phosphate + 3-oxopropanoate  (cytoplasm)
   MetaNetX MNXR7164

12. D-2,3-Dikety 4-deoxy-epi-inisitol dehydratase (DKDID2), EC 3.7.1.22
   D-2,3-Diketo 4-deoxy-epi-inositol + H2O → 5-Deoxy glucuronic acid + H+  (cytoplasm)
   Genes: HK37_RS23020 or HK37_RS07850
   MetaNetX MNXR75503

13. Inositol-1, 4, 5-Trisphosphate 3-Kinase (MI145PK)
   ATP + 1D-myo-inositol 1,4,5-trisphosphate(6-) → ADP + H+ + 1D-myo-inositol 1,3,4,5-tetrakisphosphate(8-)  (cytoplasm)
   Genes: HK37_RS02315 or WP_002898174.1
   MetaNetX MNXR101564

14. Inositol-3, 4-Bisphosphate 4-Phosphatase (MI34PP), EC 3.1.3.66
   H2O + 1D-myo-Inositol 3,4-bisphosphate → 1D-myo-inositol 3-phosphate(2-) + phosphate  (cytoplasm)
   Genes: HK37_RS22830
   MetaNetX MNXR100776

15. Myo-Inositol 3-Phosphatase (MI3PP), EC 3.1.3.25
   H2O + 1D-myo-inositol 3-phosphate(2-) → myo-inositol + phosphate  (cytoplasm)
   Genes: HK37_RS10115 or HK37_RS00320 or HK37_RS25710
   Rhea 30742; KEGG R01187; MetaNetX MNXR101574

16. Myo-Inositol 4-Phosphatase (MI4PP), EC 3.1.3.25
   H2O + 1D-myo-inositol 4-phosphate(2-) → myo-inositol + phosphate  (cytoplasm)
   Genes: HK37_RS10115 or HK37_RS00320 or HK37_RS25710
   Rhea 30738; KEGG R01186; MetaNetX MNXR101579

17. myo-Inositol-hexakisphosphate 6-phosphohydrolase (MINOHPPH)
   H2O + myo-inositol hexakisphosphate(12-) ⇌ myo-inositol 1,3,4,5,6-pentakisphosphate(10-) + phosphate  (cytoplasm)
   Genes: HK37_RS0126715 or WP_002887797.1 or HK37_RS26685 or HK37_RS00775

Genes: HK37_RS23005, HK37_RS04400, HK37_RS03480, WP_002886959.1, HK37_RS24795, HK37_RS23030, HK37_RS23020, HK37_RS07850, HK37_RS22830, WP_004140335.1, HK37_RS03485, HK37_RS03495, WP_004152192.1, HK37_RS02315, WP_002898174.1, HK37_RS25710, HK37_RS00320, HK37_RS10115, HK37_RS0126715, WP_002887797.1, HK37_RS26685, HK37_RS00775, WP_002920267.1